A KEGG organism pathway
Organism: Novosphingobium sp. ES2-1 (Prokaryotes > Bacteria > Alphaproteobacteria > Novosphingobium)
The steps and any description are KEGG's general ones. This genome's genes are matched to them by orthology.
Only part of this genome's gene assignments is listed here. (part 4 of 8)

## Reaction sequence 61 (genes listed for only part of it)
2) 2,5-Diamino-6-(5-phospho-D-ribosylamino)pyrimidin-4(3H)-one <=> 5-Amino-6-(5'-phosphoribosylamino)uracil. 2,5-Diamino-6-(5-phospho-D-ribosylamino)pyrimidin-4(3H)-one + H2O <=> 5-Amino-6-(5'-phosphoribosylamino)uracil + Ammonia (R03459, EC 3.5.4.26). Catalysed by diaminohydroxyphosphoribosylaminopyrimidine deaminase / 5-amino-6-(5-phosphoribosylamino)uracil reductase: ribD (IM701_13000).
3) 5-Amino-6-(5'-phosphoribosylamino)uracil <=> 5-Amino-6-(5'-phospho-D-ribitylamino)uracil. 5-Amino-6-(5'-phospho-D-ribitylamino)uracil + NADP+ <=> 5-Amino-6-(5'-phosphoribosylamino)uracil + NADPH + H+ (R03458, EC 1.1.1.193). Catalysed by diaminohydroxyphosphoribosylaminopyrimidine deaminase / 5-amino-6-(5-phosphoribosylamino)uracil reductase: ribD.
4) 5-Amino-6-(5'-phospho-D-ribitylamino)uracil <=> 5-Amino-6-(1-D-ribitylamino)uracil. Reaction R07280.
5) New starting compound: D-Ribulose 5-phosphate <=> L-3,4-Dihydroxybutan-2-one 4-phosphate. D-Ribulose 5-phosphate <=> L-3,4-Dihydroxybutan-2-one 4-phosphate + Formate (R07281, EC 4.1.99.12). Catalysed by 3,4-dihydroxy 2-butanone 4-phosphate synthase / GTP cyclohydrolase II: ribB.
6) 5-Amino-6-(1-D-ribitylamino)uracil + L-3,4-Dihydroxybutan-2-one 4-phosphate <=> 6,7-Dimethyl-8-(D-ribityl)lumazine. 5-Amino-6-(1-D-ribitylamino)uracil + L-3,4-Dihydroxybutan-2-one 4-phosphate <=> 6,7-Dimethyl-8-(D-ribityl)lumazine + 2 H2O + Orthophosphate (R04457, EC 2.5.1.78). Catalysed by 6,7-dimethyl-8-ribityllumazine synthase: IM701_06370.
7) 6,7-Dimethyl-8-(D-ribityl)lumazine <=> Riboflavin. 2 6,7-Dimethyl-8-(D-ribityl)lumazine <=> Riboflavin + 5-Amino-6-(1-D-ribitylamino)uracil (R00066, EC 2.5.1.9). Catalysed by riboflavin synthase: IM701_13005.
8) Riboflavin <=> FMN. ATP + Riboflavin <=> ADP + FMN (R00549, EC 2.7.1.26). Catalysed by riboflavin kinase / FMN adenylyltransferase: IM701_00680.
9) FMN <=> FAD. ATP + FMN <=> Diphosphate + FAD (R00161, EC 2.7.7.2). Catalysed by riboflavin kinase / FMN adenylyltransferase: IM701_00680.

## Reaction sequence 62 (genes listed for only part of it)
1) L-Leucine <=> 4-Methyl-2-oxopentanoate. L-Leucine + 2-Oxoglutarate <=> 4-Methyl-2-oxopentanoate + L-Glutamate (R01090, EC 2.6.1.42). Catalysed by branched-chain amino acid aminotransferase: IM701_01435.
2) 4-Methyl-2-oxopentanoate + Enzyme N6-(lipoyl)lysine => [Dihydrolipoyllysine-residue (2-methylpropanoyl)transferase] S-(3-methylbutanoyl)dihydrolipoyllysine. 4-Methyl-2-oxopentanoate + Thiamin diphosphate <=> 3-Methyl-1-hydroxybutyl-ThPP + CO2 (R07601, EC 1.2.4.4). Catalysed by 2-oxoisovalerate dehydrogenase E1 component subunit alpha: IM701_07375; 2-oxoisovalerate dehydrogenase E1 component subunit beta: IM701_07370; 2-oxoisovalerate dehydrogenase E1 component: IM701_03880. Then: 3-Methyl-1-hydroxybutyl-ThPP + Enzyme N6-(lipoyl)lysine <=> [Dihydrolipoyllysine-residue (2-methylpropanoyl)transferase] S-(3-methylbutanoyl)dihydrolipoyllysine + Thiamin diphosphate (R07602, EC 1.2.4.4). Catalysed by 2-oxoisovalerate dehydrogenase E1 component subunit alpha: IM701_07375; 2-oxoisovalerate dehydrogenase E1 component subunit beta: IM701_07370; 2-oxoisovalerate dehydrogenase E1 component: IM701_03880.
3) [Dihydrolipoyllysine-residue (2-methylpropanoyl)transferase] S-(3-methylbutanoyl)dihydrolipoyllysine <=> 3-Methylbutanoyl-CoA + Enzyme N6-(dihydrolipoyl)lysine. 3-Methylbutanoyl-CoA + Enzyme N6-(dihydrolipoyl)lysine <=> CoA + [Dihydrolipoyllysine-residue (2-methylpropanoyl)transferase] S-(3-methylbutanoyl)dihydrolipoyllysine (R04097, EC 2.3.1.168). Catalysed by 2-oxoisovalerate dehydrogenase E2 component (dihydrolipoyl transacylase): IM701_07365.
4) Enzyme N6-(dihydrolipoyl)lysine <=> Enzyme N6-(lipoyl)lysine. Reaction R07618 (lpdA), as in step 6 of reaction sequence 4.
5) From the product of step 3: 3-Methylbutanoyl-CoA <=> 3-Methylcrotonyl-CoA. 3-Methylbutanoyl-CoA + FAD <=> 3-Methylcrotonyl-CoA + FADH2 (R04095, EC 1.3.8.4, 1.3.8.7). Catalysed by acyl-CoA dehydrogenase: IM701_03650, IM701_05050, IM701_09250, IM701_11930, IM701_14010; isovaleryl-CoA dehydrogenase: IM701_09605.
6) 3-Methylcrotonyl-CoA <=> 3-Methylglutaconyl-CoA. ATP + 3-Methylcrotonyl-CoA + HCO3- <=> ADP + Orthophosphate + 3-Methylglutaconyl-CoA (R04138, EC 6.4.1.4). Catalysed by 3-methylcrotonyl-CoA carboxylase alpha subunit: IM701_09620; 3-methylcrotonyl-CoA carboxylase beta subunit: IM701_09615.
7) 3-Methylglutaconyl-CoA <=> (S)-3-Hydroxy-3-methylglutaryl-CoA. Reaction R02085.
8) (S)-3-Hydroxy-3-methylglutaryl-CoA <=> Acetoacetate. (S)-3-Hydroxy-3-methylglutaryl-CoA <=> Acetyl-CoA + Acetoacetate (R01360, EC 4.1.3.4). Catalysed by hydroxymethylglutaryl-CoA lyase: IM701_00075.

## Reaction sequence 63 (genes listed for only part of it)
1) L-Glutamate <=> L-Glutamyl-tRNA(Glu). tRNA(Glu) + L-Glutamate + ATP <=> L-Glutamyl-tRNA(Glu) + Diphosphate + AMP (R05578, EC 6.1.1.17). Catalysed by glutamyl-tRNA synthetase: IM701_03505, IM701_06945.
2) L-Glutamyl-tRNA(Glu) <=> (S)-4-Amino-5-oxopentanoate. Reaction R04109.
3) (S)-4-Amino-5-oxopentanoate <=> 5-Aminolevulinate. Reaction R02272.
4) 5-Aminolevulinate <=> Porphobilinogen. 2 5-Aminolevulinate <=> Porphobilinogen + 2 H2O (R00036, EC 4.2.1.24). Catalysed by porphobilinogen synthase: hemB (IM701_14975).
5) Porphobilinogen <=> Hydroxymethylbilane. 4 Porphobilinogen + H2O <=> Hydroxymethylbilane + 4 Ammonia (R00084, EC 2.5.1.61). Catalysed by hydroxymethylbilane synthase: hemC (IM701_01870).
6) Hydroxymethylbilane <=> Uroporphyrinogen III. Hydroxymethylbilane <=> Uroporphyrinogen III + H2O (R03165, EC 4.2.1.75). Catalysed by uroporphyrinogen-III synthase: IM701_01865.
7) Uroporphyrinogen III <=> Coproporphyrinogen III. Uroporphyrinogen III <=> Coproporphyrinogen III + 4 CO2 (R03197, EC 4.1.1.37). Catalysed by uroporphyrinogen decarboxylase: IM701_15195.
8) Coproporphyrinogen III <=> Protoporphyrinogen IX. Coproporphyrinogen III + Oxygen <=> Protoporphyrinogen IX + 2 CO2 + 2 H2O (R03220, EC 1.3.3.3). Catalysed by coproporphyrinogen III oxidase: hemF (IM701_04910). Alternatively: Coproporphyrinogen III + 2 S-Adenosyl-L-methionine <=> Protoporphyrinogen IX + 2 CO2 + 2 L-Methionine + 2 5'-Deoxyadenosine (R06895, EC 1.3.98.3). Catalysed by oxygen-independent coproporphyrinogen III oxidase: hemN (IM701_05235).
9) Protoporphyrinogen IX <=> Protoporphyrin. Reaction R03222 or R09489 or R12605.
10) Protoporphyrin <=> Heme. Protoporphyrin + Fe2+ <=> Heme + 2 H+ (R00310, EC 4.98.1.1). Catalysed by protoporphyrin/coproporphyrin ferrochelatase: IM701_14220.

## Reaction sequence 64 (genes listed for only part of it)
1) D-Glyceraldehyde 3-phosphate + Pyruvate <=> 1-Deoxy-D-xylulose 5-phosphate. Pyruvate + D-Glyceraldehyde 3-phosphate <=> 1-Deoxy-D-xylulose 5-phosphate + CO2 (R05636, EC 2.2.1.7). Catalysed by 1-deoxy-D-xylulose-5-phosphate synthase: IM701_15430.
2) 1-Deoxy-D-xylulose 5-phosphate <=> 2-C-Methyl-D-erythritol 4-phosphate. 2-C-Methyl-D-erythritol 4-phosphate + NADP+ <=> 1-Deoxy-D-xylulose 5-phosphate + NADPH + H+ (R05688, EC 1.1.1.267). Catalysed by 1-deoxy-D-xylulose-5-phosphate reductoisomerase: IM701_10525.
3) 2-C-Methyl-D-erythritol 4-phosphate <=> 4-(Cytidine 5'-diphospho)-2-C-methyl-D-erythritol. 2-C-Methyl-D-erythritol 4-phosphate + CTP <=> 4-(Cytidine 5'-diphospho)-2-C-methyl-D-erythritol + Diphosphate (R05633, EC 2.7.7.60). Catalysed by 2-C-methyl-D-erythritol 4-phosphate cytidylyltransferase / 2-C-methyl-D-erythritol 2,4-cyclodiphosphate synthase: IM701_07025.
4) 4-(Cytidine 5'-diphospho)-2-C-methyl-D-erythritol <=> 2-Phospho-4-(cytidine 5'-diphospho)-2-C-methyl-D-erythritol. 4-(Cytidine 5'-diphospho)-2-C-methyl-D-erythritol + ATP <=> 2-Phospho-4-(cytidine 5'-diphospho)-2-C-methyl-D-erythritol + ADP (R05634, EC 2.7.1.148). Catalysed by 4-diphosphocytidyl-2-C-methyl-D-erythritol kinase: IM701_08880.
5) 2-Phospho-4-(cytidine 5'-diphospho)-2-C-methyl-D-erythritol <=> 2-C-Methyl-D-erythritol 2,4-cyclodiphosphate. 2-Phospho-4-(cytidine 5'-diphospho)-2-C-methyl-D-erythritol <=> 2-C-Methyl-D-erythritol 2,4-cyclodiphosphate + CMP (R05637, EC 4.6.1.12). Catalysed by 2-C-methyl-D-erythritol 4-phosphate cytidylyltransferase / 2-C-methyl-D-erythritol 2,4-cyclodiphosphate synthase: IM701_07025.
6) 2-C-Methyl-D-erythritol 2,4-cyclodiphosphate <=> 1-Hydroxy-2-methyl-2-butenyl 4-diphosphate. 2-C-Methyl-D-erythritol 2,4-cyclodiphosphate + 2 Reduced ferredoxin <=> 1-Hydroxy-2-methyl-2-butenyl 4-diphosphate + H2O + 2 Oxidized ferredoxin (R08689, EC 1.17.7.1). Catalysed by (E)-4-hydroxy-3-methylbut-2-enyl-diphosphate synthase: ispG (IM701_14165). Alternatively: 1-Hydroxy-2-methyl-2-butenyl 4-diphosphate + H2O + Oxidized flavodoxin <=> 2-C-Methyl-D-erythritol 2,4-cyclodiphosphate + Reduced flavodoxin (R10859, EC 1.17.7.3). Catalysed by (E)-4-hydroxy-3-methylbut-2-enyl-diphosphate synthase: ispG.
7) 1-Hydroxy-2-methyl-2-butenyl 4-diphosphate <=> Isopentenyl diphosphate. 1-Hydroxy-2-methyl-2-butenyl 4-diphosphate + 2 Reduced ferredoxin + 2 H+ <=> Isopentenyl diphosphate + 2 Oxidized ferredoxin + H2O (R05884, EC 1.17.7.4). Catalysed by 4-hydroxy-3-methylbut-2-en-1-yl diphosphate reductase: ispH (IM701_11280).
8) Isopentenyl diphosphate <=> Dimethylallyl diphosphate. Reaction R01123.

## Reaction sequence 65
1) Benzoate <=> (1R,6S)-1,6-Dihydroxycyclohexa-2,4-diene-1-carboxylate. Benzoate + NADH + H+ + Oxygen <=> (1R,6S)-1,6-Dihydroxycyclohexa-2,4-diene-1-carboxylate + NAD+ (R05621, EC 1.14.12.10). Catalysed by benzoate/toluate 1,2-dioxygenase subunit alpha: IM701_09460, IM701_21030; benzoate/toluate 1,2-dioxygenase subunit beta: IM701_09455, IM701_21025.
2) (1R,6S)-1,6-Dihydroxycyclohexa-2,4-diene-1-carboxylate <=> Catechol. (1R,6S)-1,6-Dihydroxycyclohexa-2,4-diene-1-carboxylate + NAD+ <=> Catechol + NADH + CO2 + H+ (R00813, EC 1.3.1.25). Catalysed by dihydroxycyclohexadiene carboxylate dehydrogenase: IM701_20835.
3) New starting compound: Toluate <=> cis-1,2-Dihydroxy-4-methylcyclohexa-3,5-diene-1-carboxylate. Toluate + Oxygen + NADH + H+ <=> cis-1,2-Dihydroxy-4-methylcyclohexa-3,5-diene-1-carboxylate + NAD+ (R05290, EC 1.14.12.-). Catalysed by benzoate/toluate 1,2-dioxygenase subunit alpha: IM701_09460, IM701_21030; benzoate/toluate 1,2-dioxygenase subunit beta: IM701_09455, IM701_21025.
4) cis-1,2-Dihydroxy-4-methylcyclohexa-3,5-diene-1-carboxylate <=> 4-Methylcatechol. cis-1,2-Dihydroxy-4-methylcyclohexa-3,5-diene-1-carboxylate + NAD+ <=> 4-Methylcatechol + CO2 + NADH + H+ (R05292, EC 1.3.1.67). Catalysed by dihydroxycyclohexadiene carboxylate dehydrogenase: IM701_20835.
5) New starting compound: o-Toluate <=> 1,2-Dihydroxy-6-methylcyclohexa-3,5-dienecarboxylate. o-Toluate + Oxygen + NADH + H+ <=> 1,2-Dihydroxy-6-methylcyclohexa-3,5-dienecarboxylate + NAD+ (R05428, EC 1.14.12.-). Catalysed by benzoate/toluate 1,2-dioxygenase subunit alpha: IM701_09460, IM701_21030; benzoate/toluate 1,2-dioxygenase subunit beta: IM701_09455, IM701_21025.
6) 1,2-Dihydroxy-6-methylcyclohexa-3,5-dienecarboxylate <=> 2,3-Dihydroxytoluene. 1,2-Dihydroxy-6-methylcyclohexa-3,5-dienecarboxylate + NAD+ <=> 2,3-Dihydroxytoluene + NADH + CO2 + H+ (R05314, EC 1.3.1.68). Catalysed by dihydroxycyclohexadiene carboxylate dehydrogenase: IM701_20835.
7) New starting compound: m-Methylbenzoate <=> 1,6-Dihydroxy-5-methylcyclohexa-2,4-dienecarboxylate. m-Methylbenzoate + NADH + Oxygen + H+ <=> 1,6-Dihydroxy-5-methylcyclohexa-2,4-dienecarboxylate + NAD+ (R05665, EC 1.14.12.-). Catalysed by benzoate/toluate 1,2-dioxygenase subunit alpha: IM701_09460, IM701_21030; benzoate/toluate 1,2-dioxygenase subunit beta: IM701_09455, IM701_21025.
8) 1,6-Dihydroxy-5-methylcyclohexa-2,4-dienecarboxylate <=> 2,3-Dihydroxytoluene. 1,6-Dihydroxy-5-methylcyclohexa-2,4-dienecarboxylate + NAD+ <=> 2,3-Dihydroxytoluene + CO2 + NADH + H+ (R05309, EC 1.3.1.-). Catalysed by dihydroxycyclohexadiene carboxylate dehydrogenase: IM701_20835.

## Reaction sequence 66 (genes listed for only part of it)
1) Malonyl-[acyl-carrier protein] <=> Malonyl-[acp] methyl ester. Reaction R09543.
2) Malonyl-[acp] methyl ester <=> 3-Ketoglutaryl-[acp] methyl ester. Malonyl-[acp] methyl ester + Malonyl-[acyl-carrier protein] <=> 3-Ketoglutaryl-[acp] methyl ester + CO2 + Acyl-carrier protein (R10115, EC 2.3.1.179). Catalysed by 3-oxoacyl-[acyl-carrier-protein] synthase II: fabF.
3) 3-Ketoglutaryl-[acp] methyl ester <=> 3-Hydroxyglutaryl-[acp] methyl ester. 3-Ketoglutaryl-[acp] methyl ester + NADPH + H+ <=> 3-Hydroxyglutaryl-[acp] methyl ester + NADP+ (R10116, EC 1.1.1.100). Catalysed by 3-oxoacyl-[acyl-carrier protein] reductase: IM701_05055, fabG, IM701_15685, IM701_16545, IM701_20295.
4) 3-Hydroxyglutaryl-[acp] methyl ester <=> Enoylglutaryl-[acp] methyl ester. 3-Hydroxyglutaryl-[acp] methyl ester <=> Enoylglutaryl-[acp] methyl ester + H2O (R10117, EC 4.2.1.59). Catalysed by 3-hydroxyacyl-[acyl-carrier-protein] dehydratase: fabZ.
5) Enoylglutaryl-[acp] methyl ester <=> Glutaryl-[acp] methyl ester. Enoylglutaryl-[acp] methyl ester + NADPH + H+ <=> Glutaryl-[acp] methyl ester + NADP+ (R10118, EC 1.3.1.10). Catalysed by enoyl-[acyl-carrier protein] reductase I: fabI.
6) Glutaryl-[acp] methyl ester <=> 3-Ketopimeloyl-[acp] methyl ester. Glutaryl-[acp] methyl ester + Malonyl-[acyl-carrier protein] <=> 3-Ketopimeloyl-[acp] methyl ester + CO2 + Acyl-carrier protein (R10119, EC 2.3.1.179). Catalysed by 3-oxoacyl-[acyl-carrier-protein] synthase II: fabF.
7) 3-Ketopimeloyl-[acp] methyl ester <=> 3-Hydroxypimeloyl-[acp] methyl ester. 3-Ketopimeloyl-[acp] methyl ester + NADPH + H+ <=> 3-Hydroxypimeloyl-[acp] methyl ester + NADP+ (R10120, EC 1.1.1.100). Catalysed by 3-oxoacyl-[acyl-carrier protein] reductase: IM701_05055, fabG, IM701_15685, IM701_16545, IM701_20295.
8) 3-Hydroxypimeloyl-[acp] methyl ester <=> Enoylpimeloyl-[acp] methyl ester. 3-Hydroxypimeloyl-[acp] methyl ester <=> Enoylpimeloyl-[acp] methyl ester + H2O (R10121, EC 4.2.1.59). Catalysed by 3-hydroxyacyl-[acyl-carrier-protein] dehydratase: fabZ.
9) Enoylpimeloyl-[acp] methyl ester <=> Pimeloyl-[acyl-carrier protein] methyl ester. Enoylpimeloyl-[acp] methyl ester + NADPH + H+ <=> Pimeloyl-[acyl-carrier protein] methyl ester + NADP+ (R10122, EC 1.3.1.10). Catalysed by enoyl-[acyl-carrier protein] reductase I: fabI.
10) Pimeloyl-[acyl-carrier protein] methyl ester <=> Pimeloyl-[acyl-carrier protein]. Reaction R09725.

## Reaction sequence 67 (genes listed for only part of it)
1) Chorismate <=> 4-Hydroxybenzoate. Reaction R01302.
2) 4-Hydroxybenzoate + all-trans-Polyprenyl diphosphate <=> 4-Hydroxy-3-polyprenylbenzoate. all-trans-Polyprenyl diphosphate + 4-Hydroxybenzoate <=> 4-Hydroxy-3-polyprenylbenzoate + Diphosphate (R05000, EC 2.5.1.39). Catalysed by 4-hydroxybenzoate polyprenyltransferase: IM701_03430.
3) 4-Hydroxy-3-polyprenylbenzoate <=> 2-Polyprenylphenol. 2-Polyprenylphenol + CO2 <=> 4-Hydroxy-3-polyprenylbenzoate (R04985, EC 4.1.1.98). Catalysed by flavin prenyltransferase: IM701_21075.
4) 2-Polyprenylphenol <=> 2-Polyprenyl-6-hydroxyphenol. Reaction R08768.
5) 2-Polyprenyl-6-hydroxyphenol <=> 2-Polyprenyl-6-methoxyphenol. 2-Polyprenyl-6-hydroxyphenol + S-Adenosyl-L-methionine <=> 2-Polyprenyl-6-methoxyphenol + S-Adenosyl-L-homocysteine (R08769, EC 2.1.1.222). Catalysed by 2-polyprenyl-6-hydroxyphenyl methylase / 3-demethylubiquinone-9 3-methyltransferase: ubiG (IM701_14615).
6) 2-Polyprenyl-6-methoxyphenol <=> 2-Methoxy-6-all-trans-polyprenyl-1,4-benzoquinol. 2-Polyprenyl-6-methoxyphenol + Oxygen <=> 2-Methoxy-6-all-trans-polyprenyl-1,4-benzoquinol + H2O (R12658, EC 1.14.13.-). Catalysed by 2-octaprenyl-6-methoxyphenol hydroxylase: IM701_01850.
7) 2-Methoxy-6-all-trans-polyprenyl-1,4-benzoquinol <=> 5-Methoxy-2-methyl-3-(all-trans-polyprenyl)benzene-1,4-diol. S-Adenosyl-L-methionine + 2-Methoxy-6-all-trans-polyprenyl-1,4-benzoquinol <=> S-Adenosyl-L-homocysteine + 5-Methoxy-2-methyl-3-(all-trans-polyprenyl)benzene-1,4-diol (R09737, EC 2.1.1.201). Catalysed by demethylmenaquinone methyltransferase / 2-methoxy-6-polyprenyl-1,4-benzoquinol methylase: IM701_13455.
8) 5-Methoxy-2-methyl-3-(all-trans-polyprenyl)benzene-1,4-diol <=> 3-Demethylubiquinol. 5-Methoxy-2-methyl-3-(all-trans-polyprenyl)benzene-1,4-diol + Reduced acceptor + Oxygen <=> 3-Demethylubiquinol + Acceptor + H2O (R12067, EC 1.14.99.60). Catalysed by 3-demethoxyubiquinol 3-hydroxylase: IM701_14865.
9) 3-Demethylubiquinol <=> Ubiquinol. S-Adenosyl-L-methionine + 3-Demethylubiquinol <=> S-Adenosyl-L-homocysteine + Ubiquinol (R12657, EC 2.1.1.64). Catalysed by 2-polyprenyl-6-hydroxyphenyl methylase / 3-demethylubiquinone-9 3-methyltransferase: ubiG.

## Reaction sequence 68 (genes listed for only part of it)
1) Acetyl-CoA <=> Acetoacetyl-CoA. Reaction R00238 (IM701_05075, IM701_05700, IM701_05915, IM701_11935, IM701_12425, IM701_20360, IM701_04010, IM701_12120, IM701_15485, IM701_15525, IM701_20405, IM701_20440), as in step 28 of reaction sequence 2.
2) Acetoacetyl-CoA <=> (R)-3-Hydroxybutanoyl-CoA. (R)-3-Hydroxybutanoyl-CoA + NADP+ <=> Acetoacetyl-CoA + NADPH + H+ (R01977, EC 1.1.1.36). Catalysed by acetoacetyl-CoA reductase: phbB (IM701_19395).
3) (R)-3-Hydroxybutanoyl-CoA <=> Crotonoyl-CoA. Reaction R03027.
4) Crotonoyl-CoA <=> (2S)-Ethylmalonyl-CoA. Reaction R09291.
5) (2S)-Ethylmalonyl-CoA <=> (2R)-Ethylmalonyl-CoA (R09979, EC 5.1.99.1). Catalysed by methylmalonyl-CoA/ethylmalonyl-CoA epimerase: mce.
6) (2R)-Ethylmalonyl-CoA <=> (2S)-Methylsuccinyl-CoA. Reaction R09292.
7) (2S)-Methylsuccinyl-CoA <=> 2-Methylfumaryl-CoA. (2S)-Methylsuccinyl-CoA + Electron-transferring flavoprotein <=> 2-Methylfumaryl-CoA + Reduced electron-transferring flavoprotein (R09293, EC 1.3.8.12). Catalysed by (2S)-methylsuccinyl-CoA dehydrogenase: IM701_15750.
8) 2-Methylfumaryl-CoA <=> L-erythro-3-Methylmalyl-CoA. Reaction R05076.
9) L-erythro-3-Methylmalyl-CoA <=> Propanoyl-CoA + Glyoxylate. Reaction R00934.
10) Glyoxylate <=> L-Malyl-CoA. Reaction R00473.
11) L-Malyl-CoA <=> (S)-Malate. Reaction R10612.
12) From the product of step 9: Propanoyl-CoA <=> (S)-Methylmalonyl-CoA. Reaction R01859 (IM701_12405, IM701_12430), as in step 1 of reaction sequence 41.
13) (S)-Methylmalonyl-CoA <=> (R)-Methylmalonyl-CoA. Reaction R02765 (mce), as in step 2 of reaction sequence 41.
14) (R)-Methylmalonyl-CoA <=> Succinyl-CoA. Reaction R00833 (scpA), as in step 3 of reaction sequence 41.

## Reaction sequence 69 (genes listed for only part of it)
1) GTP <=> Formamidopyrimidine nucleoside triphosphate. Reaction R00428 (folE), as in step 1 of reaction sequence 58.
2) Formamidopyrimidine nucleoside triphosphate <=> 2,5-Diaminopyrimidine nucleoside triphosphate. Reaction R05046 (folE), as in step 2 of reaction sequence 58.
3) 2,5-Diaminopyrimidine nucleoside triphosphate <=> 2,5-Diamino-6-(5'-triphosphoryl-3',4'-trihydroxy-2'-oxopentyl)-amino-4-oxopyrimidine. Reaction R05048 (folE), as in step 3 of reaction sequence 58.
4) 2,5-Diamino-6-(5'-triphosphoryl-3',4'-trihydroxy-2'-oxopentyl)-amino-4-oxopyrimidine <=> 7,8-Dihydroneopterin 3'-triphosphate. Reaction R04639 (folE), as in step 4 of reaction sequence 58.
5) 7,8-Dihydroneopterin 3'-triphosphate <=> 6-Carboxy-5,6,7,8-tetrahydropterin. Reaction R09959.
6) 6-Carboxy-5,6,7,8-tetrahydropterin <=> 7-Carboxy-7-carbaguanine. 6-Carboxy-5,6,7,8-tetrahydropterin <=> 7-Carboxy-7-carbaguanine + Ammonia (R10002, EC 4.3.99.3). Catalysed by 7-carboxy-7-deazaguanine synthase: IM701_12950.
7) 7-Carboxy-7-carbaguanine <=> 7-Cyano-7-carbaguanine. 2 ATP + Ammonia + 7-Carboxy-7-carbaguanine <=> 2 AMP + 2 Diphosphate + 7-Cyano-7-carbaguanine (R09978, EC 6.3.4.20). Catalysed by 7-cyano-7-deazaguanine synthase: queC (IM701_02805).
8) 7-Cyano-7-carbaguanine <=> 7-Aminomethyl-7-carbaguanine. 7-Aminomethyl-7-carbaguanine + 2 NADP+ <=> 7-Cyano-7-carbaguanine + 2 NADPH + 2 H+ (R07605, EC 1.7.1.13). Catalysed by 7-cyano-7-deazaguanine reductase: queF (IM701_05325).

## Reaction sequence 70
1) Chorismate <=> Anthranilate. Chorismate + Ammonia <=> Anthranilate + Pyruvate + H2O (R00985, EC 4.1.3.27). Catalysed by anthranilate synthase component I: IM701_08110; anthranilate synthase component II: IM701_08115. Alternatively: Chorismate + L-Glutamine <=> Anthranilate + Pyruvate + L-Glutamate (R00986, EC 4.1.3.27). Catalysed by anthranilate synthase component I: IM701_08110; anthranilate synthase component II: IM701_08115.
2) Anthranilate <=> N-(5-Phospho-D-ribosyl)anthranilate. N-(5-Phospho-D-ribosyl)anthranilate + Diphosphate <=> Anthranilate + 5-Phospho-alpha-D-ribose 1-diphosphate (R01073, EC 2.4.2.18). Catalysed by anthranilate phosphoribosyltransferase: trpD (IM701_08120).
3) N-(5-Phospho-D-ribosyl)anthranilate <=> 1-(2-Carboxyphenylamino)-1-deoxy-D-ribulose 5-phosphate (R03509, EC 5.3.1.24). Catalysed by phosphoribosylanthranilate isomerase: IM701_11595.
4) 1-(2-Carboxyphenylamino)-1-deoxy-D-ribulose 5-phosphate <=> Indoleglycerol phosphate. 1-(2-Carboxyphenylamino)-1-deoxy-D-ribulose 5-phosphate <=> Indoleglycerol phosphate + CO2 + H2O (R03508, EC 4.1.1.48). Catalysed by indole-3-glycerol phosphate synthase: trpC (IM701_08125).
5) Indoleglycerol phosphate <=> L-Tryptophan. L-Serine + Indoleglycerol phosphate <=> L-Tryptophan + D-Glyceraldehyde 3-phosphate + H2O (R02722, EC 4.2.1.20). Catalysed by tryptophan synthase alpha chain: IM701_11610.

## Reaction sequence 71
1) L-Glutamine <=> Carbamoyl phosphate. 2 ATP + L-Glutamine + HCO3- + H2O <=> 2 ADP + Orthophosphate + L-Glutamate + Carbamoyl phosphate (R00575, EC 6.3.5.5). Catalysed by carbamoyl-phosphate synthase large subunit: carB (IM701_06305); carbamoyl-phosphate synthase small subunit: carA (IM701_06295).
2) Carbamoyl phosphate <=> N-Carbamoyl-L-aspartate. Carbamoyl phosphate + L-Aspartate <=> Orthophosphate + N-Carbamoyl-L-aspartate (R01397, EC 2.1.3.2). Catalysed by aspartate carbamoyltransferase catalytic subunit: IM701_02320.
3) N-Carbamoyl-L-aspartate <=> (S)-Dihydroorotate. (S)-Dihydroorotate + H2O <=> N-Carbamoyl-L-aspartate (R01993, EC 3.5.2.3). Catalysed by dihydroorotase: IM701_02315, pyrC (IM701_03360).
4) (S)-Dihydroorotate <=> Orotate. (S)-Dihydroorotate + Quinone <=> Orotate + Hydroquinone (R01868, EC 1.3.5.2). Catalysed by dihydroorotate dehydrogenase: IM701_00155.
5) Orotate + 5-Phospho-alpha-D-ribose 1-diphosphate <=> Orotidine 5'-phosphate. Orotidine 5'-phosphate + Diphosphate <=> Orotate + 5-Phospho-alpha-D-ribose 1-diphosphate (R01870, EC 2.4.2.10). Catalysed by orotate phosphoribosyltransferase: IM701_03240.
6) Orotidine 5'-phosphate <=> UMP. Orotidine 5'-phosphate <=> UMP + CO2 (R00965, EC 4.1.1.23). Catalysed by orotidine-5'-phosphate decarboxylase: pyrF (IM701_11575).

## Reaction sequence 72 (genes listed for only part of it)
1) Sulfur-carrier protein <=> Adenylyl-[sulfur-carrier protein]. Reaction R07459.
2) Adenylyl-[sulfur-carrier protein] <=> Thiocarboxy-[sulfur-carrier protein]. Reaction R07461.
3) New starting compound: L-Tyrosine <=> Iminoglycine. Reaction R10246.
4) 1-Deoxy-D-xylulose 5-phosphate + Iminoglycine + Thiocarboxy-[sulfur-carrier protein] <=> 2-[(2R,5Z)-2-Carboxy-4-methylthiazol-5(2H)-ylidene]ethyl phosphate. 1-Deoxy-D-xylulose 5-phosphate + Iminoglycine + Thiocarboxy-[sulfur-carrier protein] <=> 2-[(2R,5Z)-2-Carboxy-4-methylthiazol-5(2H)-ylidene]ethyl phosphate + Sulfur-carrier protein + 2 H2O (R10247, EC 2.8.1.10). Catalysed by thiazole synthase: thiS (IM701_00505).
5) 2-[(2R,5Z)-2-Carboxy-4-methylthiazol-5(2H)-ylidene]ethyl phosphate <=> 2-(2-Carboxy-4-methylthiazol-5-yl)ethyl phosphate. Reaction R09977.
6) New starting compound: Aminoimidazole ribotide <=> 4-Amino-2-methyl-5-(phosphooxymethyl)pyrimidine. Aminoimidazole ribotide + S-Adenosyl-L-methionine <=> 4-Amino-2-methyl-5-(phosphooxymethyl)pyrimidine + 5'-Deoxyadenosine + L-Methionine + Formate + CO (R03472, EC 4.1.99.17). Catalysed by phosphomethylpyrimidine synthase: thiC (IM701_08680).
7) 4-Amino-2-methyl-5-(phosphooxymethyl)pyrimidine <=> 4-Amino-5-hydroxymethyl-2-methylpyrimidine diphosphate. ATP + 4-Amino-2-methyl-5-(phosphooxymethyl)pyrimidine <=> ADP + 4-Amino-5-hydroxymethyl-2-methylpyrimidine diphosphate (R04509, EC 2.7.4.7). Catalysed by hydroxymethylpyrimidine/phosphomethylpyrimidine kinase: thiD (IM701_00980).
8) 4-Amino-5-hydroxymethyl-2-methylpyrimidine diphosphate + 2-(2-Carboxy-4-methylthiazol-5-yl)ethyl phosphate <=> Thiamin monophosphate. 4-Amino-5-hydroxymethyl-2-methylpyrimidine diphosphate + 2-(2-Carboxy-4-methylthiazol-5-yl)ethyl phosphate <=> Thiamin monophosphate + Diphosphate + CO2 (R10712, EC 2.5.1.3). Catalysed by thiamine-phosphate pyrophosphorylase: IM701_07285, IM701_13820.
9) Thiamin monophosphate <=> Thiamin diphosphate. ATP + Thiamin monophosphate <=> ADP + Thiamin diphosphate (R00617, EC 2.7.4.16). Catalysed by thiamine-monophosphate kinase: thiL (IM701_04005).

## Reaction sequence 73 (genes listed for only part of it)
1) D-Erythrose 4-phosphate <=> 4-Phospho-D-erythronate. Reaction R01825.
2) 4-Phospho-D-erythronate <=> 2-Oxo-3-hydroxy-4-phosphobutanoate. Reaction R04210.
3) 2-Oxo-3-hydroxy-4-phosphobutanoate <=> O-Phospho-4-hydroxy-L-threonine. O-Phospho-4-hydroxy-L-threonine + 2-Oxoglutarate <=> 2-Oxo-3-hydroxy-4-phosphobutanoate + L-Glutamate (R05085, EC 2.6.1.52). Catalysed by phosphoserine aminotransferase: IM701_01395.
4) O-Phospho-4-hydroxy-L-threonine <=> 2-Amino-3-oxo-4-phosphonooxybutyrate. O-Phospho-4-hydroxy-L-threonine + NAD+ <=> 2-Amino-3-oxo-4-phosphonooxybutyrate + NADH + H+ (R05681, EC 1.1.1.262). Catalysed by 4-hydroxythreonine-4-phosphate dehydrogenase: pdxA (IM701_02640).
5) 2-Amino-3-oxo-4-phosphonooxybutyrate <=> 3-Amino-2-oxopropyl phosphate. 2-Amino-3-oxo-4-phosphonooxybutyrate <=> 3-Amino-2-oxopropyl phosphate + CO2 (R07406, EC 1.1.1.262). Catalysed by 4-hydroxythreonine-4-phosphate dehydrogenase: pdxA.
6) 3-Amino-2-oxopropyl phosphate <=> Pyridoxine phosphate. 3-Amino-2-oxopropyl phosphate + 1-Deoxy-D-xylulose 5-phosphate <=> Pyridoxine phosphate + Orthophosphate + 2 H2O (R05838, EC 2.6.99.2). Catalysed by pyridoxine 5-phosphate synthase: IM701_03235.
7) Pyridoxine phosphate <=> Pyridoxal phosphate. Pyridoxine phosphate + Oxygen <=> Hydrogen peroxide + Pyridoxal phosphate (R00278, EC 1.4.3.5). Catalysed by pyridoxamine 5'-phosphate oxidase: IM701_05670, pdxH (IM701_14840).

## Reaction sequence 74 (genes listed for only part of it)
1) trans-Cinnamate <=> cis-3-(3-Carboxyethenyl)-3,5-cyclohexadiene-1,2-diol. trans-Cinnamate + Oxygen + NADH + H+ <=> cis-3-(3-Carboxyethenyl)-3,5-cyclohexadiene-1,2-diol + NAD+ (R06783, EC 1.14.12.19). Catalysed by 3-phenylpropionate/trans-cinnamate dioxygenase ferredoxin reductase component: IM701_00270, IM701_20840; 3-phenylpropionate/trans-cinnamate dioxygenase ferredoxin component: IM701_16865.
2) cis-3-(3-Carboxyethenyl)-3,5-cyclohexadiene-1,2-diol <=> trans-2,3-Dihydroxycinnamate. Reaction R06785.
3) From the substrate of step 1: trans-Cinnamate <=> trans-3-Hydroxycinnamate. Reaction R06781.
4) trans-3-Hydroxycinnamate <=> trans-2,3-Dihydroxycinnamate. trans-3-Hydroxycinnamate + Oxygen + NADH + H+ <=> trans-2,3-Dihydroxycinnamate + H2O + NAD+ (R06787, EC 1.14.13.127). Catalysed by 3-(3-hydroxy-phenyl)propionate hydroxylase: IM701_15820.
5) trans-2,3-Dihydroxycinnamate <=> 2-Hydroxy-6-ketononatrienedioate. Reaction R06788.
6) 2-Hydroxy-6-ketononatrienedioate <=> 2-Hydroxy-2,4-pentadienoate. Reaction R06789.
7) 2-Hydroxy-2,4-pentadienoate <=> 4-Hydroxy-2-oxopentanoate. Reaction R02601 (IM701_16110, IM701_20980, IM701_15590), as in step 5 of reaction sequence 3.
8) 4-Hydroxy-2-oxopentanoate <=> Acetaldehyde. Reaction R00750 (dmpG), as in step 6 of reaction sequence 3.
9) Acetaldehyde <=> Acetyl-CoA. Reaction R00228 (IM701_15585, IM701_20975), as in step 7 of reaction sequence 3.

## Reaction sequence 75 (genes listed for only part of it)
1) Oxaloacetate + Propanoyl-CoA <=> 2-Methylcitrate. Reaction R00931.
2) 2-Methylcitrate <=> 2-Methyl-trans-aconitate. Reaction R11263.
3) 2-Methyl-trans-aconitate <=> (Z)-But-2-ene-1,2,3-tricarboxylate. Reaction R11264.
4) (Z)-But-2-ene-1,2,3-tricarboxylate <=> (2S,3R)-3-Hydroxybutane-1,2,3-tricarboxylate. (2S,3R)-3-Hydroxybutane-1,2,3-tricarboxylate <=> (Z)-But-2-ene-1,2,3-tricarboxylate + H2O (R04425, EC 4.2.1.99). Catalysed by aconitate hydratase A / 2-methylisocitrate dehydratase: acnA.
5) (2S,3R)-3-Hydroxybutane-1,2,3-tricarboxylate <=> Succinate. (2S,3R)-3-Hydroxybutane-1,2,3-tricarboxylate <=> Pyruvate + Succinate (R00409, EC 4.1.3.30). Catalysed by isocitrate/methylisocitrate lyase: IM701_03815.
6) Succinate <=> Fumarate. Reaction R02164 (IM701_09055, IM701_05830, sdhC, sdhD), as in step 8 of reaction sequence 4.
7) Fumarate <=> (S)-Malate. Reaction R01082 (IM701_00130, fumC), as in step 9 of reaction sequence 4.
8) (S)-Malate <=> Oxaloacetate. Reaction R00342 (mdh), as in step 10 of reaction sequence 4.

## Reaction sequence 76 (genes listed for only part of it)
1) L-Tyrosine <=> 3-(4-Hydroxyphenyl)pyruvate. L-Tyrosine + 2-Oxoglutarate <=> 3-(4-Hydroxyphenyl)pyruvate + L-Glutamate (R00734, EC 2.6.1.1, 2.6.1.57, 2.6.1.9). Catalysed by aspartate aminotransferase: IM701_01290; histidinol-phosphate aminotransferase: IM701_13700; aromatic-amino-acid transaminase: IM701_12515.
2) 3-(4-Hydroxyphenyl)pyruvate <=> Homogentisate. 3-(4-Hydroxyphenyl)pyruvate + Oxygen <=> Homogentisate + CO2 (R02521, EC 1.13.11.27). Catalysed by 4-hydroxyphenylpyruvate dioxygenase: hppD (IM701_04830).
3) Homogentisate <=> 4-Maleylacetoacetate. Reaction R02519.
4) 4-Maleylacetoacetate <=> 4-Fumarylacetoacetate (R03181, EC 5.2.1.2). Catalysed by maleylacetoacetate isomerase: maiA (IM701_12605).
5) 4-Fumarylacetoacetate <=> Acetoacetate + Fumarate. Acetoacetate + Fumarate <=> 4-Fumarylacetoacetate + H2O (R01364, EC 3.7.1.2). Catalysed by fumarylacetoacetate (FAA) hydrolase: IM701_04035.

## Reaction sequence 77
1) L-Valine <=> 3-Methyl-2-oxobutanoic acid. Reaction R01214 (IM701_01435), as in step 5 of reaction sequence 57.
2) 3-Methyl-2-oxobutanoic acid <=> 2-Dehydropantoate. 5,10-Methylenetetrahydrofolate + 3-Methyl-2-oxobutanoic acid + H2O <=> Tetrahydrofolate + 2-Dehydropantoate (R01226, EC 2.1.2.11). Catalysed by 3-methyl-2-oxobutanoate hydroxymethyltransferase: panB (IM701_06865).
3) 2-Dehydropantoate <=> (R)-Pantoate. (R)-Pantoate + NADP+ <=> 2-Dehydropantoate + NADPH + H+ (R02472, EC 1.1.1.169). Catalysed by 2-dehydropantoate 2-reductase: IM701_09470, IM701_21180.

Name of this pathway: Metabolic pathways - Novosphingobium sp. ES2-1
KEGG pathway novo01100
